Pathway: Metabolic pathways - Corynebacterium diphtheriae C7 (beta) (part 3 of 5)
KEGG pathway cds01100
Organism: Corynebacterium diphtheriae C7 (beta) (Prokaryotes > Bacteria > Actinomycetota > Corynebacterium)
Derived from the reference map by orthology, which does not show that the pathway is active here.

## Proline biosynthesis, glutamate => proline (module M00015, complete in this genome)
(4) (S)-1-Pyrroline-5-carboxylate <=> L-Proline. L-Proline + NADP+ <=> (S)-1-Pyrroline-5-carboxylate + NADPH + H+ (R01251, EC 1.5.1.2). Catalysed by pyrroline-5-carboxylate reductase: proC (CDC7B_0339).

## Propanoyl-CoA metabolism, propanoyl-CoA => succinyl-CoA (module M00741, complete in this genome)
(1) Propanoyl-CoA <=> (S)-Methylmalonyl-CoA. ATP + Propanoyl-CoA + HCO3- <=> ADP + Orthophosphate + (S)-Methylmalonyl-CoA (R01859, EC 6.4.1.3). Catalysed by propionyl-CoA carboxylase beta subunit: accD1, pccB1; acetyl-CoA/propionyl-CoA/long-chain acyl-CoA carboxylase, biotin carboxylase, biotin carboxyl carrier protein: accBC; acyl-CoA carboxylase epsilon subunit: CDC7B_0611.
(2) (S)-Methylmalonyl-CoA <=> (R)-Methylmalonyl-CoA. (R)-Methylmalonyl-CoA <=> (S)-Methylmalonyl-CoA (R02765, EC 5.1.99.1). Catalysed by methylmalonyl-CoA/ethylmalonyl-CoA epimerase: CDC7B_0975.
(3) (R)-Methylmalonyl-CoA <=> Succinyl-CoA (R00833, EC 5.4.99.2). Catalysed by methylmalonyl-CoA mutase: sbm (CDC7B_1268), CDC7B_1269.

## Betaine biosynthesis, choline => betaine (module M00555, complete in this genome)
(1) Choline <=> Betaine aldehyde. Choline + Acceptor <=> Betaine aldehyde + Reduced acceptor (R01025, EC 1.1.99.1). Catalysed by choline dehydrogenase: betA (CDC7B_2184).
(2) Betaine aldehyde <=> Betaine. Betaine aldehyde + NAD+ + H2O <=> Betaine + NADH + 2 H+ (R02565, EC 1.2.1.8). Catalysed by betaine-aldehyde dehydrogenase: gbsA (CDC7B_2182). Alternatively: Betaine aldehyde + NADP+ + H2O <=> Betaine + NADPH + 2 H+ (R02566, EC 1.2.1.8). Catalysed by betaine-aldehyde dehydrogenase: gbsA.

## Arginine biosynthesis, ornithine => arginine (module M00844, complete in this genome)
(1) Carbamoyl phosphate + L-Ornithine <=> L-Citrulline. Carbamoyl phosphate + L-Ornithine <=> Orthophosphate + L-Citrulline (R01398, EC 2.1.3.3). Catalysed by ornithine carbamoyltransferase: argF (CDC7B_1168).
(2) L-Citrulline + L-Aspartate <=> N-(L-Arginino)succinate. ATP + L-Citrulline + L-Aspartate <=> AMP + Diphosphate + N-(L-Arginino)succinate (R01954, EC 6.3.4.5). Catalysed by argininosuccinate synthase: argG (CDC7B_1170).
(3) N-(L-Arginino)succinate <=> L-Arginine + Fumarate. N-(L-Arginino)succinate <=> Fumarate + L-Arginine (R01086, EC 4.3.2.1). Catalysed by argininosuccinate lyase: argH (CDC7B_1171).

## GDP-Man biosynthesis, Fru-6P => GDP-Man (module M01000, complete in this genome)
(1) D-Fructose 6-phosphate <=> D-Mannose 6-phosphate. D-Mannose 6-phosphate <=> D-Fructose 6-phosphate (R00772, EC 5.3.1.8). Catalysed by mannose-6-phosphate isomerase: manA (CDC7B_0642).
(2) D-Mannose 6-phosphate <=> D-Mannose 1-phosphate (R01818, EC 5.4.2.8). Catalysed by phosphomannomutase: pmmB (CDC7B_0221), pmmA (CDC7B_0640).
(3) D-Mannose 1-phosphate <=> GDP-mannose. GTP + D-Mannose 1-phosphate <=> Diphosphate + GDP-mannose (R00885, EC 2.7.7.13). Catalysed by mannose-1-phosphate guanylyltransferase: CDC7B_0636.

## Cysteine biosynthesis, serine => cysteine (module M00021, complete in this genome)
(1) L-Serine <=> O-Acetyl-L-serine. L-Serine + Acetyl-CoA <=> O-Acetyl-L-serine + CoA (R00586, EC 2.3.1.30). Catalysed by serine O-acetyltransferase: cysE (CDC7B_1850).
(2) O-Acetyl-L-serine + Hydrogen sulfide <=> L-Cysteine. O-Acetyl-L-serine + Hydrogen sulfide <=> L-Cysteine + Acetate (R00897, EC 2.5.1.47). Catalysed by cysteine synthase: cysK (CDC7B_1849).

## Phosphate acetyltransferase-acetate kinase pathway, acetyl-CoA => acetate (module M00579, complete in this genome)
(1) Acetyl-CoA <=> Acetyl phosphate. Acetyl-CoA + Orthophosphate <=> CoA + Acetyl phosphate (R00230, EC 2.3.1.8). Catalysed by phosphate acetyltransferase: pta (CDC7B_2005).
(2) Acetyl phosphate <=> Acetate. ATP + Acetate <=> ADP + Acetyl phosphate (R00315, EC 2.7.2.1). Catalysed by acetate kinase: ackA (CDC7B_2004).

## Glycogen degradation, glycogen => glucose-6P (module M00855, complete in this genome)
(1) Starch <=> D-Glucose 1-phosphate. Starch + Orthophosphate <=> Amylose + D-Glucose 1-phosphate (R02111, EC 2.4.1.1). Catalysed by glycogen phosphorylase: glgP (CDC7B_1550); 4-alpha-glucanotransferase: malQ (CDC7B_1710); pullulanase: CDC7B_0816.
(2) D-Glucose 1-phosphate <=> D-Glucose 6-phosphate (R08639, EC 5.4.2.2). Catalysed by phosphoglucomutase: pgm.

## Tetrahydrofolate biosynthesis, GTP => THF (module M00126, partly present)
(1) GTP <=> Formamidopyrimidine nucleoside triphosphate. GTP + H2O <=> Formamidopyrimidine nucleoside triphosphate (R00428, EC 3.5.4.16). Catalysed by GTP cyclohydrolase IA: folE (CDC7B_1963).
(2) Formamidopyrimidine nucleoside triphosphate <=> 2,5-Diaminopyrimidine nucleoside triphosphate. Formamidopyrimidine nucleoside triphosphate + H2O <=> 2,5-Diaminopyrimidine nucleoside triphosphate + Formate (R05046, EC 3.5.4.16). Catalysed by GTP cyclohydrolase IA: folE.
(3) 2,5-Diaminopyrimidine nucleoside triphosphate <=> 2,5-Diamino-6-(5'-triphosphoryl-3',4'-trihydroxy-2'-oxopentyl)-amino-4-oxopyrimidine (R05048, EC 3.5.4.16). Catalysed by GTP cyclohydrolase IA: folE.
(4) 2,5-Diamino-6-(5'-triphosphoryl-3',4'-trihydroxy-2'-oxopentyl)-amino-4-oxopyrimidine <=> 7,8-Dihydroneopterin 3'-triphosphate. 7,8-Dihydroneopterin 3'-triphosphate + H2O <=> 2,5-Diamino-6-(5'-triphosphoryl-3',4'-trihydroxy-2'-oxopentyl)-amino-4-oxopyrimidine (R04639, EC 3.5.4.16). Catalysed by GTP cyclohydrolase IA: folE.
(5) 7,8-Dihydroneopterin 3'-triphosphate <=> Dihydroneopterin phosphate. Reaction R04638. No gene is listed for this step.
(6) Dihydroneopterin phosphate <=> 7,8-Dihydroneopterin. Reaction R04621. No gene is listed for this step.
(7) 7,8-Dihydroneopterin <=> 6-(Hydroxymethyl)-7,8-dihydropterin. 7,8-Dihydroneopterin <=> Glycolaldehyde + 6-(Hydroxymethyl)-7,8-dihydropterin (R03504, EC 4.1.2.25). Catalysed by 7,8-dihydroneopterin aldolase/epimerase/oxygenase: folX (CDC7B_1960).
(8) 6-(Hydroxymethyl)-7,8-dihydropterin <=> 6-Hydroxymethyl-7,8-dihydropterin diphosphate. ATP + 6-(Hydroxymethyl)-7,8-dihydropterin <=> AMP + 6-Hydroxymethyl-7,8-dihydropterin diphosphate (R03503, EC 2.7.6.3). Catalysed by 2-amino-4-hydroxy-6-hydroxymethyldihydropteridine diphosphokinase: folK (CDC7B_1959).
(9) From the product of step 7: 6-(Hydroxymethyl)-7,8-dihydropterin <=> Dihydropteroate. 6-(Hydroxymethyl)-7,8-dihydropterin + 4-Aminobenzoate <=> Dihydropteroate + H2O (R03066, EC 2.5.1.15). Catalysed by dihydropteroate synthase: CDC7B_1961.
(10) From the product of step 8: 6-Hydroxymethyl-7,8-dihydropterin diphosphate <=> Dihydropteroate. 6-Hydroxymethyl-7,8-dihydropterin diphosphate + 4-Aminobenzoate <=> Diphosphate + Dihydropteroate (R03067, EC 2.5.1.15). Catalysed by dihydropteroate synthase: CDC7B_1961.
(11) Dihydropteroate <=> Dihydrofolate. ATP + Dihydropteroate + L-Glutamate <=> ADP + Orthophosphate + Dihydrofolate (R02237, EC 6.3.2.12, 6.3.2.17). Catalysed by dihydrofolate synthase / folylpolyglutamate synthase: folC (CDC7B_1767).
(12) Dihydrofolate <=> Tetrahydrofolate. Tetrahydrofolate + NAD+ <=> Dihydrofolate + NADH + H+ (R00936, EC 1.5.1.3). Catalysed by dihydrofolate reductase: CDC7B_0745. Alternatively: Tetrahydrofolate + NADP+ <=> Dihydrofolate + NADPH + H+ (R00939, EC 1.5.1.3). Catalysed by dihydrofolate reductase: CDC7B_0745.

## Cobalamin biosynthesis, aerobic, uroporphyrinogen III => precorrin 2 => cobyrinate a,c-diamide (module M00925, partly present)
(1) Uroporphyrinogen III <=> Precorrin 2. 2 S-Adenosyl-L-methionine + Uroporphyrinogen III <=> 2 S-Adenosyl-L-homocysteine + Precorrin 2 (R03194, EC 2.1.1.107). Catalysed by uroporphyrin-III C-methyltransferase: CDC7B_1487; uroporphyrinogen III methyltransferase / synthase: hemD.
(2) Precorrin 2 <=> Precorrin 3A. S-Adenosyl-L-methionine + Precorrin 2 <=> S-Adenosyl-L-homocysteine + Precorrin 3A + H+ (R03948, EC 2.1.1.130). Catalysed by precorrin-2 C20-methyltransferase / precorrin-3B C17-methyltransferase: cobIJ (CDC7B_1227).
(3) Precorrin 3A <=> Precorrin 3B. Precorrin 3A + Oxygen + NADH + H+ <=> Precorrin 3B + NAD+ + H2O (R05217, EC 1.14.13.83). Catalysed by precorrin-3B synthase: CDC7B_1225.
(4) Precorrin 3B <=> Precorrin 4. S-Adenosyl-L-methionine + Precorrin 3B <=> S-Adenosyl-L-homocysteine + Precorrin 4 (R05180, EC 2.1.1.131). Catalysed by precorrin-2 C20-methyltransferase / precorrin-3B C17-methyltransferase: cobIJ.
(5) Precorrin 4 <=> Precorrin 5. S-Adenosyl-L-methionine + Precorrin 4 <=> S-Adenosyl-L-homocysteine + Precorrin 5 (R05181, EC 2.1.1.133). Catalysed by precorrin-4/cobalt-precorrin-4 C11-methyltransferase: cobM (CDC7B_1229).
(6) Precorrin 5 <=> Precorrin 6X. Precorrin 6X + Acetate + S-Adenosyl-L-homocysteine <=> Precorrin 5 + S-Adenosyl-L-methionine + H2O (R05219, EC 2.1.1.152). Catalysed by precorrin-6A synthase: CDC7B_0743.
(7) Precorrin 6X <=> Precorrin 6Y. Precorrin 6Y + NADP+ <=> Precorrin 6X + NADPH + H+ (R05150, EC 1.3.1.54). Catalysed by precorrin-6A/cobalt-precorrin-6A reductase: cobK (CDC7B_1228).
(8) Precorrin 6Y <=> Precorrin 8X. 2 S-Adenosyl-L-methionine + Precorrin 6Y <=> 2 S-Adenosyl-L-homocysteine + Precorrin 8X + CO2 (R05149, EC 2.1.1.132). Catalysed by precorrin-6B C5,15-methyltransferase / cobalt-precorrin-6B C5,C15-methyltransferase: cobL (CDC7B_1230).
(9) Precorrin 8X <=> Hydrogenobyrinate (R05177, EC 5.4.99.61). Catalysed by precorrin-8X/cobalt-precorrin-8 methylmutase: cobH (CDC7B_1226).
(10) Hydrogenobyrinate <=> Hydrogenobyrinate a,c diamide. Hydrogenobyrinate + 2 L-Glutamine + 2 ATP + 2 H2O <=> Hydrogenobyrinate a,c diamide + 2 Orthophosphate + 2 L-Glutamate + 2 ADP (R05224, EC 6.3.5.9). Catalysed by cobyrinic acid a,c-diamide synthase: CDC7B_1490.
(11) Hydrogenobyrinate a,c diamide <=> Cob(II)yrinate a,c diamide. Hydrogenobyrinate a,c diamide + Cobalt ion + ATP + H2O <=> Cob(II)yrinate a,c diamide + Orthophosphate + ADP + H+ (R05227, EC 6.6.1.2). Catalysed by cobaltochelatase CobN: cobN (CDC7B_1224).

## Heme biosynthesis, plants and bacteria, glutamate => heme (module M00121, partly present)
(1) L-Glutamate <=> L-Glutamyl-tRNA(Glu). tRNA(Glu) + L-Glutamate + ATP <=> L-Glutamyl-tRNA(Glu) + Diphosphate + AMP (R05578, EC 6.1.1.17). Catalysed by glutamyl-tRNA synthetase: gltX (CDC7B_0199), gltS (CDC7B_1037).
(2) L-Glutamyl-tRNA(Glu) <=> (S)-4-Amino-5-oxopentanoate. Reaction R04109 (hemA), as in step 1 of module M00926.
(3) (S)-4-Amino-5-oxopentanoate <=> 5-Aminolevulinate. Reaction R02272 (hemL), as in step 2 of module M00926.
(4) 5-Aminolevulinate <=> Porphobilinogen. Reaction R00036 (hemB), as in step 3 of module M00926.
(5) Porphobilinogen <=> Hydroxymethylbilane. Reaction R00084 (hemC), as in step 4 of module M00926.
(6) Hydroxymethylbilane <=> Uroporphyrinogen III. Reaction R03165 (hemD), as in step 5 of module M00926.
(7) Uroporphyrinogen III <=> Coproporphyrinogen III. Reaction R03197 (hemE), as in step 6 of module M00926.
(8) Coproporphyrinogen III <=> Protoporphyrinogen IX. Reaction R03220 or R06895. No gene is listed for this step.
(9) Protoporphyrinogen IX <=> Protoporphyrin. Protoporphyrinogen IX + 3 Oxygen <=> Protoporphyrin + 3 Hydrogen peroxide (R03222, EC 1.3.3.4). Catalysed by protoporphyrinogen/coproporphyrinogen III oxidase: hemG.
(10) Protoporphyrin <=> Heme. Protoporphyrin + Fe2+ <=> Heme + 2 H+ (R00310, EC 4.98.1.1). Catalysed by protoporphyrin/coproporphyrin ferrochelatase: hemH.

## Riboflavin biosynthesis, plants and bacteria, GTP => riboflavin/FMN/FAD (module M00125, partly present)
(1) GTP <=> 2,5-Diamino-6-(5-phospho-D-ribosylamino)pyrimidin-4(3H)-one. GTP + 4 H2O <=> Formate + 2,5-Diamino-6-(5-phospho-D-ribosylamino)pyrimidin-4(3H)-one + 2 Orthophosphate (R00425, EC 3.5.4.25). Catalysed by 3,4-dihydroxy 2-butanone 4-phosphate synthase / GTP cyclohydrolase II: ribA (CDC7B_1311).
(2) 2,5-Diamino-6-(5-phospho-D-ribosylamino)pyrimidin-4(3H)-one <=> 5-Amino-6-(5'-phosphoribosylamino)uracil. 2,5-Diamino-6-(5-phospho-D-ribosylamino)pyrimidin-4(3H)-one + H2O <=> 5-Amino-6-(5'-phosphoribosylamino)uracil + Ammonia (R03459, EC 3.5.4.26). Catalysed by diaminohydroxyphosphoribosylaminopyrimidine deaminase / 5-amino-6-(5-phosphoribosylamino)uracil reductase: ribD (CDC7B_1313).
(3) 5-Amino-6-(5'-phosphoribosylamino)uracil <=> 5-Amino-6-(5'-phospho-D-ribitylamino)uracil. 5-Amino-6-(5'-phospho-D-ribitylamino)uracil + NADP+ <=> 5-Amino-6-(5'-phosphoribosylamino)uracil + NADPH + H+ (R03458, EC 1.1.1.193). Catalysed by diaminohydroxyphosphoribosylaminopyrimidine deaminase / 5-amino-6-(5-phosphoribosylamino)uracil reductase: ribD.
(4) 5-Amino-6-(5'-phospho-D-ribitylamino)uracil <=> 5-Amino-6-(1-D-ribitylamino)uracil. Reaction R07280. No gene is listed for this step.
(5) New starting compound: D-Ribulose 5-phosphate <=> L-3,4-Dihydroxybutan-2-one 4-phosphate. D-Ribulose 5-phosphate <=> L-3,4-Dihydroxybutan-2-one 4-phosphate + Formate (R07281, EC 4.1.99.12). Catalysed by 3,4-dihydroxy 2-butanone 4-phosphate synthase / GTP cyclohydrolase II: ribA.
(6) 5-Amino-6-(1-D-ribitylamino)uracil + L-3,4-Dihydroxybutan-2-one 4-phosphate <=> 6,7-Dimethyl-8-(D-ribityl)lumazine. 5-Amino-6-(1-D-ribitylamino)uracil + L-3,4-Dihydroxybutan-2-one 4-phosphate <=> 6,7-Dimethyl-8-(D-ribityl)lumazine + 2 H2O + Orthophosphate (R04457, EC 2.5.1.78). Catalysed by 6,7-dimethyl-8-ribityllumazine synthase: ribH (CDC7B_1310).
(7) 6,7-Dimethyl-8-(D-ribityl)lumazine <=> Riboflavin. 2 6,7-Dimethyl-8-(D-ribityl)lumazine <=> Riboflavin + 5-Amino-6-(1-D-ribitylamino)uracil (R00066, EC 2.5.1.9). Catalysed by riboflavin synthase: ribE (CDC7B_1312).
(8) Riboflavin <=> FMN. ATP + Riboflavin <=> ADP + FMN (R00549, EC 2.7.1.26). Catalysed by riboflavin kinase / FMN adenylyltransferase: ripF (CDC7B_1473).
(9) FMN <=> FAD. ATP + FMN <=> Diphosphate + FAD (R00161, EC 2.7.7.2). Catalysed by riboflavin kinase / FMN adenylyltransferase: ripF.

## Methionine biosynthesis, aspartate => homoserine => methionine (module M00017, partly present)
(1) L-Aspartate <=> 4-Phospho-L-aspartate. Reaction R00480 (lysC), as in step 1 of module M00016.
(2) 4-Phospho-L-aspartate <=> L-Aspartate 4-semialdehyde. Reaction R02291 (asd), as in step 2 of module M00016.
(3) L-Aspartate 4-semialdehyde <=> L-Homoserine. Reaction R01773 (hom), as in step 3 of module M00018. Alternatively: Reaction R01775 (hom), as in step 3 of module M00018.
(4) L-Homoserine <=> O-Succinyl-L-homoserine. Succinyl-CoA + L-Homoserine <=> CoA + O-Succinyl-L-homoserine (R01777, EC 2.3.1.46). Catalysed by homoserine O-acetyltransferase/O-succinyltransferase: metX (CDC7B_0574).
(5) O-Succinyl-L-homoserine <=> L-Cystathionine. Reaction R03260. No gene is listed for this step.
(6) From the product of step 3: L-Homoserine <=> O-Phospho-L-homoserine. Reaction R01771 (thrB), as in step 4 of module M00018.
(7) O-Phospho-L-homoserine <=> L-Cystathionine. Reaction R13363. No gene is listed for this step.
(8) L-Cystathionine <=> L-Homocysteine. L-Cystathionine + H2O <=> L-Homocysteine + Ammonia + Pyruvate (R01286, EC 4.4.1.13). Catalysed by cysteine-S-conjugate beta-lyase: aecD (CDC7B_1721).
(9) L-Homocysteine <=> L-Methionine. 5-Methyltetrahydrofolate + L-Homocysteine <=> Tetrahydrofolate + L-Methionine (R00946, EC 2.1.1.13). Catalysed by 5-methyltetrahydrofolate--homocysteine methyltransferase: metH (CDC7B_1253).

## Reductive citrate cycle (Arnon-Buchanan cycle) (module M00173, partly present)
(1) Acetyl-CoA <=> Pyruvate. Reaction R01196 or R10866. No gene is listed for this step.
(2) Pyruvate <=> Phosphoenolpyruvate. Reaction R00199 or R00206. No gene is listed for this step.
(3) Phosphoenolpyruvate <=> Oxaloacetate. Orthophosphate + Oxaloacetate <=> H2O + Phosphoenolpyruvate + CO2 (R00345, EC 4.1.1.31). Catalysed by phosphoenolpyruvate carboxylase: ppc (CDC7B_1044).
Alternative to steps 2-3: Pyruvate <=> Oxaloacetate. ATP + Pyruvate + HCO3- <=> ADP + Orthophosphate + Oxaloacetate (R00344, EC 6.4.1.1). Catalysed by pyruvate carboxylase: pyc (CDC7B_0599).
(4) Oxaloacetate <=> (S)-Malate. Reaction R00342 (mdh), as in step 10 of module M00009.
(5) (S)-Malate <=> Fumarate. Reaction R01082 (fum), as in step 9 of module M00009.
(6) Fumarate <=> Succinate. Reaction R02164 (sdhA, sdhC, sdhB), as in step 8 of module M00009.
(7) Succinate <=> Succinyl-CoA. Reaction R00405. No gene is listed for this step.
(8) Succinyl-CoA <=> 2-Oxoglutarate. Reaction R01197. No gene is listed for this step.
(9) 2-Oxoglutarate <=> Isocitrate. Reaction R00267 (icd), as in step 3 of module M00009.
(10) Isocitrate <=> cis-Aconitate. Reaction R01900 (acn), as in step 2 of module M00009.
(11) cis-Aconitate <=> Citrate. Reaction R01325 (acn), as in step 2 of module M00009.
(12) Citrate <=> (3S)-Citryl-CoA. Reaction R01322. No gene is listed for this step.
(13) (3S)-Citryl-CoA <=> Oxaloacetate + Acetyl-CoA. Reaction R00354. No gene is listed for this step.

## Menaquinone biosynthesis, chorismate (+ polyprenyl-PP) => menaquinol (module M00116, partly present)
(1) Chorismate <=> Isochorismate (R01717, EC 5.4.4.2). Catalysed by isochorismate synthase: menF (CDC7B_1036).
(2) Isochorismate <=> 2-Succinyl-5-enolpyruvyl-6-hydroxy-3-cyclohexene-1-carboxylate. Isochorismate + 2-Oxoglutarate <=> 2-Succinyl-5-enolpyruvyl-6-hydroxy-3-cyclohexene-1-carboxylate + CO2 (R08165, EC 2.2.1.9). Catalysed by 2-succinyl-5-enolpyruvyl-6-hydroxy-3-cyclohexene-1-carboxylate synthase: menD (CDC7B_0368).
(3) 2-Succinyl-5-enolpyruvyl-6-hydroxy-3-cyclohexene-1-carboxylate <=> (1R,6R)-6-Hydroxy-2-succinylcyclohexa-2,4-diene-1-carboxylate. Reaction R08166. No gene is listed for this step.
(4) (1R,6R)-6-Hydroxy-2-succinylcyclohexa-2,4-diene-1-carboxylate <=> 2-Succinylbenzoate. 2-Succinylbenzoate + H2O <=> (1R,6R)-6-Hydroxy-2-succinylcyclohexa-2,4-diene-1-carboxylate (R04031, EC 4.2.1.113). Catalysed by o-succinylbenzoate synthase: menC (CDC7B_0367).
(5) 2-Succinylbenzoate <=> 2-Succinylbenzoyl-CoA. ATP + 2-Succinylbenzoate + CoA <=> AMP + Diphosphate + 2-Succinylbenzoyl-CoA (R04030, EC 6.2.1.26). Catalysed by o-succinylbenzoate---CoA ligase: menE (CDC7B_0365).
(6) 2-Succinylbenzoyl-CoA <=> 1,4-Dihydroxy-2-naphthoyl-CoA. 2-Succinylbenzoyl-CoA <=> 1,4-Dihydroxy-2-naphthoyl-CoA + H2O (R07263, EC 4.1.3.36). Catalysed by naphthoate synthase: menB (CDC7B_0366).
(7) 1,4-Dihydroxy-2-naphthoyl-CoA <=> 1,4-Dihydroxy-2-naphthoate. Reaction R07262. No gene is listed for this step.
(8) 1,4-Dihydroxy-2-naphthoate + all-trans-Polyprenyl diphosphate <=> Demethylmenaquinol. all-trans-Polyprenyl diphosphate + 1,4-Dihydroxy-2-naphthoate <=> Demethylmenaquinol + Diphosphate + CO2 (R10757, EC 2.5.1.74). Catalysed by 1,4-dihydroxy-2-naphthoate polyprenyltransferase: menA (CDC7B_0363).
(9) Demethylmenaquinol <=> Menaquinol. Demethylmenaquinol + S-Adenosyl-L-methionine <=> Menaquinol + S-Adenosyl-L-homocysteine (R09736, EC 2.1.1.163). Catalysed by demethylmenaquinone methyltransferase / 2-methoxy-6-polyprenyl-1,4-benzoquinol methylase: CDC7B_0370.

## De novo pyrimidine biosynthesis, glutamine (+ PRPP) => UMP (module M00051, partly present)
(1) L-Glutamine <=> Carbamoyl phosphate. 2 ATP + L-Glutamine + HCO3- + H2O <=> 2 ADP + Orthophosphate + L-Glutamate + Carbamoyl phosphate (R00575, EC 6.3.5.5). Catalysed by carbamoyl-phosphate synthase large subunit: carB (CDC7B_1325); carbamoyl-phosphate synthase small subunit: carA (CDC7B_1326).
(2) Carbamoyl phosphate <=> N-Carbamoyl-L-aspartate. Carbamoyl phosphate + L-Aspartate <=> Orthophosphate + N-Carbamoyl-L-aspartate (R01397, EC 2.1.3.2). Catalysed by aspartate carbamoyltransferase catalytic subunit: pyrB (CDC7B_1328).
(3) N-Carbamoyl-L-aspartate <=> (S)-Dihydroorotate. (S)-Dihydroorotate + H2O <=> N-Carbamoyl-L-aspartate (R01993, EC 3.5.2.3). Catalysed by dihydroorotase: pyrC (CDC7B_1327).
(4) (S)-Dihydroorotate <=> Orotate. (S)-Dihydroorotate + Quinone <=> Orotate + Hydroquinone (R01868, EC 1.3.5.2). Catalysed by dihydroorotate dehydrogenase: pyrD (CDC7B_1258).
(5) Orotate + 5-Phospho-alpha-D-ribose 1-diphosphate <=> Orotidine 5'-phosphate. Orotidine 5'-phosphate + Diphosphate <=> Orotate + 5-Phospho-alpha-D-ribose 1-diphosphate (R01870, EC 2.4.2.10). Catalysed by orotate phosphoribosyltransferase: pyrE (CDC7B_2071).
(6) Orotidine 5'-phosphate <=> UMP. Orotidine 5'-phosphate <=> UMP + CO2 (R00965, EC 4.1.1.23). Catalysed by orotidine-5'-phosphate decarboxylase: pyrF (CDC7B_1324).

## Thiamine biosynthesis, prokaryotes, AIR (+ DXP/glycine) => TMP/TPP (module M00895, partly present)
(1) Sulfur-carrier protein <=> Adenylyl-[sulfur-carrier protein]. Reaction R07459. No gene is listed for this step.
(2) Adenylyl-[sulfur-carrier protein] <=> Thiocarboxy-[sulfur-carrier protein]. Reaction R07461. No gene is listed for this step.
(3) New starting compound: Glycine <=> Iminoglycine. Glycine + Oxygen <=> Iminoglycine + Hydrogen peroxide (R07463, EC 1.4.3.19). Catalysed by glycine oxidase: thiO (CDC7B_0029).
(4) 1-Deoxy-D-xylulose 5-phosphate + Iminoglycine + Thiocarboxy-[sulfur-carrier protein] <=> 2-[(2R,5Z)-2-Carboxy-4-methylthiazol-5(2H)-ylidene]ethyl phosphate. 1-Deoxy-D-xylulose 5-phosphate + Iminoglycine + Thiocarboxy-[sulfur-carrier protein] <=> 2-[(2R,5Z)-2-Carboxy-4-methylthiazol-5(2H)-ylidene]ethyl phosphate + Sulfur-carrier protein + 2 H2O (R10247, EC 2.8.1.10). Catalysed by thiazole synthase: thiG (CDC7B_0031).
(5) 2-[(2R,5Z)-2-Carboxy-4-methylthiazol-5(2H)-ylidene]ethyl phosphate <=> 2-(2-Carboxy-4-methylthiazol-5-yl)ethyl phosphate. Reaction R09977. No gene is listed for this step.
(6) New starting compound: Aminoimidazole ribotide <=> 4-Amino-2-methyl-5-(phosphooxymethyl)pyrimidine. Aminoimidazole ribotide + S-Adenosyl-L-methionine <=> 4-Amino-2-methyl-5-(phosphooxymethyl)pyrimidine + 5'-Deoxyadenosine + L-Methionine + Formate + CO (R03472, EC 4.1.99.17). Catalysed by phosphomethylpyrimidine synthase: thiC (CDC7B_0027).
(7) 4-Amino-2-methyl-5-(phosphooxymethyl)pyrimidine <=> 4-Amino-5-hydroxymethyl-2-methylpyrimidine diphosphate. ATP + 4-Amino-2-methyl-5-(phosphooxymethyl)pyrimidine <=> ADP + 4-Amino-5-hydroxymethyl-2-methylpyrimidine diphosphate (R04509, EC 2.7.4.7). Catalysed by hydroxymethylpyrimidine/phosphomethylpyrimidine kinase: thiD (CDC7B_0033).
(8) 4-Amino-5-hydroxymethyl-2-methylpyrimidine diphosphate + 2-(2-Carboxy-4-methylthiazol-5-yl)ethyl phosphate <=> Thiamin monophosphate. 4-Amino-5-hydroxymethyl-2-methylpyrimidine diphosphate + 2-(2-Carboxy-4-methylthiazol-5-yl)ethyl phosphate <=> Thiamin monophosphate + Diphosphate + CO2 (R10712, EC 2.5.1.3). Catalysed by thiamine-phosphate pyrophosphorylase: thiE (CDC7B_0028).
(9) Thiamin monophosphate <=> Thiamin diphosphate. ATP + Thiamin monophosphate <=> ADP + Thiamin diphosphate (R00617, EC 2.7.4.16). Catalysed by thiamine-monophosphate kinase: thiL (CDC7B_1055).

## Pantothenate biosynthesis, valine/L-aspartate => pantothenate (module M00119, partly present)
(1) L-Valine <=> 3-Methyl-2-oxobutanoic acid. Reaction R01214 (ilvE), as in step 5 of module M00019.
(2) 3-Methyl-2-oxobutanoic acid <=> 2-Dehydropantoate. 5,10-Methylenetetrahydrofolate + 3-Methyl-2-oxobutanoic acid + H2O <=> Tetrahydrofolate + 2-Dehydropantoate (R01226, EC 2.1.2.11). Catalysed by 3-methyl-2-oxobutanoate hydroxymethyltransferase: panB (CDC7B_2331).
(3) 2-Dehydropantoate <=> (R)-Pantoate. (R)-Pantoate + NADP+ <=> 2-Dehydropantoate + NADPH + H+ (R02472, EC 1.1.1.169). Catalysed by 2-dehydropantoate 2-reductase: CDC7B_0865.
(4) New starting compound: L-Aspartate <=> beta-Alanine. Reaction R00489. No gene is listed for this step.
(5) (R)-Pantoate + beta-Alanine <=> Pantothenate. ATP + (R)-Pantoate + beta-Alanine <=> AMP + Diphosphate + Pantothenate (R02473, EC 6.3.2.1). Catalysed by pantoate--beta-alanine ligase: panC1 (CDC7B_1955), panC2 (CDC7B_2330).

## Denitrification, nitrate => nitrogen (module M00529, partly present)
(1) Nitrate <=> Nitrite. Nitrite + Acceptor + H2O <=> Nitrate + Reduced acceptor (R00798, EC 1.7.99.-). Catalysed by nitrate reductase / nitrite oxidoreductase, alpha subunit: narG (CDC7B_0441); nitrate reductase / nitrite oxidoreductase, beta subunit: narH (CDC7B_0440); nitrate reductase gamma subunit: narI (CDC7B_0438).
(2) Nitrite <=> Nitric oxide. Nitric oxide + H2O + Ferricytochrome c <=> Nitrite + Ferrocytochrome c + H+ (R00783, EC 1.7.2.1). Catalysed by nitrite reductase (NO-forming): CDC7B_1836. Alternatively: Nitric oxide + H2O + Oxidized azurin <=> Nitrite + Reduced azurin + H+ (R00785, EC 1.7.2.1). Catalysed by nitrite reductase (NO-forming): CDC7B_1836.
(3) Nitric oxide <=> Nitrous oxide. 2 Nitric oxide + 2 Ferrocytochrome c + 2 H+ <=> Nitrous oxide + 2 Ferricytochrome c + H2O (R00294, EC 1.7.2.5). Catalysed by nitric oxide reductase subunit B: CDC7B_2223.
(4) Nitrous oxide <=> Nitrogen. Reaction R02804. No gene is listed for this step.

## Fatty acid biosynthesis, initiation (module M00082, partly present)
(1) Acetyl-CoA <=> Malonyl-CoA. ATP + Acetyl-CoA + HCO3- <=> ADP + Orthophosphate + Malonyl-CoA (R00742, EC 6.4.1.2). Catalysed by acetyl-CoA/propionyl-CoA/long-chain acyl-CoA carboxylase, biotin carboxylase, biotin carboxyl carrier protein: accBC.
(2) Malonyl-CoA <=> Malonyl-[acyl-carrier protein]. Malonyl-CoA + Acyl-carrier protein <=> CoA + Malonyl-[acyl-carrier protein] (R01626, EC 2.3.1.-). Catalysed by fatty acid synthase, bacteria type: fas.
(3) From the substrate of step 1: Acetyl-CoA <=> Acetyl-[acyl-carrier protein]. Acetyl-CoA + Acyl-carrier protein <=> CoA + Acetyl-[acyl-carrier protein] (R01624, EC 2.3.1.-). Catalysed by fatty acid synthase, bacteria type: fas.
(4) Acetyl-[acyl-carrier protein] + Malonyl-[acyl-carrier protein] <=> Acetoacetyl-[acp]. Reaction R04355 (fas), as in step 1 of module M00083.

## Adenine ribonucleotide degradation, AMP => Urate (module M00958, partly present)
(1) AMP <=> IMP. Reaction R00181. No gene is listed for this step.
(2) IMP <=> Inosine. IMP + H2O <=> Inosine + Orthophosphate (R01126, EC 3.1.3.5). Catalysed by 5'-nucleotidase: CDC7B_1677.
(3) From the substrate of step 1: AMP <=> Adenosine. AMP + H2O <=> Adenosine + Orthophosphate (R00183, EC 3.1.3.5). Catalysed by 5'-nucleotidase: CDC7B_1677.
(4) Adenosine <=> Inosine. Adenosine + H2O <=> Inosine + Ammonia (R01560, EC 3.5.4.4). Catalysed by adenosine deaminase: CDC7B_0590; purine-nucleoside/S-methyl-5'-thioadenosine phosphorylase / adenosine deaminase: CDC7B_1591.
(5) Inosine <=> Hypoxanthine. Inosine + Orthophosphate <=> Hypoxanthine + alpha-D-Ribose 1-phosphate (R01863, EC 2.4.2.1). Catalysed by purine-nucleoside phosphorylase: deoD (CDC7B_0218); purine-nucleoside/S-methyl-5'-thioadenosine phosphorylase / adenosine deaminase: CDC7B_1591.
(6) Hypoxanthine <=> Xanthine. Reaction R01768 or R01769. No gene is listed for this step.
(7) Xanthine <=> Urate. Reaction R02103 or R02107. No gene is listed for this step.

## Phenylalanine biosynthesis, chorismate => phenylpyruvate => phenylalanine (module M00024, partly present)
(1) Chorismate <=> Prephenate (R01715, EC 5.4.99.5). Catalysed by chorismate mutase: csm (CDC7B_0755).
(2) Prephenate <=> Phenylpyruvate. Prephenate <=> Phenylpyruvate + H2O + CO2 (R01373, EC 4.2.1.51). Catalysed by prephenate dehydratase: pheA (CDC7B_2220).
(3) Phenylpyruvate <=> L-Phenylalanine. L-Phenylalanine + 2-Oxoglutarate <=> Phenylpyruvate + L-Glutamate (R00694, EC 2.6.1.9). Catalysed by histidinol-phosphate aminotransferase: CDC7B_0136, hisC, CDC7B_1665.

## Tyrosine biosynthesis, chorismate => HPP => tyrosine (module M00025, partly present)
(1) Chorismate <=> Prephenate. Reaction R01715 (csm), as in step 1 of module M00024.
(2) Prephenate <=> 3-(4-Hydroxyphenyl)pyruvate. Prephenate + NAD+ <=> 3-(4-Hydroxyphenyl)pyruvate + CO2 + NADH + H+ (R01728, EC 1.3.1.12). Catalysed by prephenate dehydrogenase: tyrA (CDC7B_0193).
(3) 3-(4-Hydroxyphenyl)pyruvate <=> L-Tyrosine. L-Tyrosine + 2-Oxoglutarate <=> 3-(4-Hydroxyphenyl)pyruvate + L-Glutamate (R00734, EC 2.6.1.9). Catalysed by histidinol-phosphate aminotransferase: CDC7B_0136, hisC, CDC7B_1665.

## Pyrimidine ribonucleotide biosynthesis, UMP => UDP/UTP,CDP/CTP (module M00052, partly present)
(1) UMP <=> UDP. ATP + UMP <=> ADP + UDP (R00158, EC 2.7.4.22). Catalysed by uridylate kinase: pyrH (CDC7B_1508).
(2) UDP <=> UTP. ATP + UDP <=> ADP + UTP (R00156, EC 2.7.4.6). Catalysed by nucleoside-diphosphate kinase: ndk.
(3) UTP <=> CTP. Reaction R00571 or R00573. No gene is listed for this step.
(4) CTP <=> CDP. ATP + CDP <=> ADP + CTP (R00570, EC 2.7.4.6). Catalysed by nucleoside-diphosphate kinase: ndk.

## Isoleucine biosynthesis, pyruvate => 2-oxobutanoate (module M00535, partly present)
(1) Pyruvate <=> (R)-2-Methylmalate. Reaction R07399. No gene is listed for this step.
(2) (R)-2-Methylmalate <=> 2-Methylmaleate. (R)-2-Methylmalate <=> 2-Methylmaleate + H2O (R03896, EC 4.2.1.35). Catalysed by 3-isopropylmalate/(R)-2-methylmalate dehydratase large subunit: leuC; 3-isopropylmalate/(R)-2-methylmalate dehydratase small subunit: leuD.
(3) 2-Methylmaleate <=> D-erythro-3-Methylmalate. 2-Methylmaleate + H2O <=> D-erythro-3-Methylmalate (R03898, EC 4.2.1.35). Catalysed by 3-isopropylmalate/(R)-2-methylmalate dehydratase large subunit: leuC; 3-isopropylmalate/(R)-2-methylmalate dehydratase small subunit: leuD.
(4) D-erythro-3-Methylmalate <=> 2-Oxobutanoate. 2-Oxobutanoate + CO2 + NADH + H+ <=> D-erythro-3-Methylmalate + NAD+ (R00994, EC 1.1.1.85). Catalysed by 3-isopropylmalate dehydrogenase: leuB.

## Trehalose biosynthesis, D-glucose-1P => trehalose (module M00565, partly present)
(1) D-Glucose 1-phosphate <=> ADP-glucose. ATP + D-Glucose 1-phosphate <=> Diphosphate + ADP-glucose (R00948, EC 2.7.7.27). Catalysed by glucose-1-phosphate adenylyltransferase: CDC7B_0905.
(2) ADP-glucose <=> Amylose. Reaction R02421. No gene is listed for this step.
(3) Amylose <=> Starch (R02110, EC 2.4.1.18). Catalysed by 1,4-alpha-glucan branching enzyme: glgB (CDC7B_0983).
(4) Starch <=> Maltodextrin. Starch + n H2O <=> (n+1) Maltodextrin (R11261, EC 3.2.1.68). Catalysed by isoamylase: glgX (CDC7B_1569).
(5) Maltodextrin <=> 1-alpha-D-[(1->4)-alpha-D-Glucosyl](n-1)-alpha-D-glucopyranoside. Reaction R01824. No gene is listed for this step.
(6) 1-alpha-D-[(1->4)-alpha-D-Glucosyl](n-1)-alpha-D-glucopyranoside <=> alpha,alpha-Trehalose. Reaction R11256. No gene is listed for this step.

## Thiamine salvage pathway, HMP/HET => TMP (module M00899, partly present)
(1) 5-(2-Hydroxyethyl)-4-methylthiazole <=> 4-Methyl-5-(2-phosphooxyethyl)thiazole. Reaction R04448. No gene is listed for this step.
(2) New starting compound: 4-Amino-5-hydroxymethyl-2-methylpyrimidine <=> 4-Amino-2-methyl-5-(phosphooxymethyl)pyrimidine. ATP + 4-Amino-5-hydroxymethyl-2-methylpyrimidine <=> ADP + 4-Amino-2-methyl-5-(phosphooxymethyl)pyrimidine (R03471, EC 2.7.1.49). Catalysed by hydroxymethylpyrimidine/phosphomethylpyrimidine kinase: thiD.
(3) 4-Amino-2-methyl-5-(phosphooxymethyl)pyrimidine <=> 4-Amino-5-hydroxymethyl-2-methylpyrimidine diphosphate. Reaction R04509 (thiD), as in step 7 of module M00895.
(4) 4-Amino-5-hydroxymethyl-2-methylpyrimidine diphosphate + 4-Methyl-5-(2-phosphooxyethyl)thiazole <=> Thiamin monophosphate. 4-Amino-5-hydroxymethyl-2-methylpyrimidine diphosphate + 4-Methyl-5-(2-phosphooxyethyl)thiazole <=> Diphosphate + Thiamin monophosphate (R03223, EC 2.5.1.3). Catalysed by thiamine-phosphate pyrophosphorylase: thiE.

## Methionine degradation (module M00035, partly present)
(1) L-Methionine <=> S-Adenosyl-L-methionine. Orthophosphate + Diphosphate + S-Adenosyl-L-methionine <=> ATP + L-Methionine + H2O (R00177, EC 2.5.1.6). Catalysed by S-adenosylmethionine synthetase: metK (CDC7B_1319).
(2) S-Adenosyl-L-methionine <=> S-Adenosyl-L-homocysteine. Reaction R04858. No gene is listed for this step.
(3) S-Adenosyl-L-homocysteine <=> L-Homocysteine. S-Adenosyl-L-homocysteine + H2O <=> Adenosine + L-Homocysteine (R00192, EC 3.13.2.1). Catalysed by adenosylhomocysteinase: sahH (CDC7B_0646).
(4) L-Serine + L-Homocysteine <=> L-Cystathionine. Reaction R01290. No gene is listed for this step.

## Guanine ribonucleotide degradation, GMP => Urate (module M00959, partly present)
(1) GMP <=> Guanosine. GMP + H2O <=> Guanosine + Orthophosphate (R01227, EC 3.1.3.5). Catalysed by 5'-nucleotidase: CDC7B_1677.
(2) Guanosine <=> Guanine. Guanosine + Orthophosphate <=> Guanine + alpha-D-Ribose 1-phosphate (R02147, EC 2.4.2.1). Catalysed by purine-nucleoside phosphorylase: deoD; purine-nucleoside/S-methyl-5'-thioadenosine phosphorylase / adenosine deaminase: CDC7B_1591.
(3) Guanine <=> Xanthine. Reaction R01676. No gene is listed for this step.
(4) Xanthine <=> Urate. Reaction R02103 or R02107. No gene is listed for this step.
